# Metabolic pathways - Oryza glaberrima (African rice) (part 4 of 13)
KEGG pathway ogl01100
Organism: Oryza glaberrima (African rice) (Eukaryotes > Plants > Monocots > Grass family)
Genes are placed on KEGG's reference pathway by orthology. The organism may not use every step.
Only part of this genome's gene assignments is listed here.

## Lysine biosynthesis, DAP aminotransferase pathway, aspartate => lysine (module M00527, complete in this genome)
4) (2S,4S)-4-Hydroxy-2,3,4,5-tetrahydrodipicolinate <=> 2,3,4,5-Tetrahydrodipicolinate. 2,3,4,5-Tetrahydrodipicolinate + NAD+ + H2O <=> (2S,4S)-4-Hydroxy-2,3,4,5-tetrahydrodipicolinate + NADH + H+ (R04198, EC 1.17.1.8). Catalysed by 4-hydroxy-tetrahydrodipicolinate reductase: 127764206, 127768993. Alternatively: 2,3,4,5-Tetrahydrodipicolinate + NADP+ + H2O <=> (2S,4S)-4-Hydroxy-2,3,4,5-tetrahydrodipicolinate + NADPH + H+ (R04199, EC 1.17.1.8). Catalysed by 4-hydroxy-tetrahydrodipicolinate reductase: 127764206, 127768993.
5) 2,3,4,5-Tetrahydrodipicolinate <=> LL-2,6-Diaminoheptanedioate. LL-2,6-Diaminoheptanedioate + 2-Oxoglutarate <=> 2,3,4,5-Tetrahydrodipicolinate + L-Glutamate + H2O (R07613, EC 2.6.1.83). Catalysed by LL-diaminopimelate aminotransferase: 127766605, 127768885.
6) LL-2,6-Diaminoheptanedioate <=> meso-2,6-Diaminoheptanedioate (R02735, EC 5.1.1.7). Catalysed by diaminopimelate epimerase: 127757183.
7) meso-2,6-Diaminoheptanedioate <=> L-Lysine. meso-2,6-Diaminoheptanedioate <=> L-Lysine + CO2 (R00451, EC 4.1.1.20). Catalysed by diaminopimelate decarboxylase: 127763867.

## Deoxyribonucleotide biosynthesis, ADP/GDP/CDP/UDP => dATP/dGTP/dCTP/dUTP (module M00053, complete in this genome)
1) ADP <=> dADP. dADP + Thioredoxin disulfide + H2O <=> Thioredoxin + ADP (R02017, EC 1.17.4.1). Catalysed by ribonucleoside-diphosphate reductase subunit M1: 127761118, 127777659; ribonucleoside-diphosphate reductase subunit M2: 127775386, 127775447.
2) dADP <=> dATP. ATP + dADP <=> ADP + dATP (R01137, EC 2.7.4.6). Catalysed by nucleoside-diphosphate kinase: 127752911, 127758002, 127779691.
3) New starting compound: GDP <=> dGDP. dGDP + Thioredoxin disulfide + H2O <=> GDP + Thioredoxin (R02019, EC 1.17.4.1). Catalysed by ribonucleoside-diphosphate reductase subunit M1: 127761118, 127777659; ribonucleoside-diphosphate reductase subunit M2: 127775386, 127775447.
4) dGDP <=> dGTP. ATP + dGDP <=> ADP + dGTP (R01857, EC 2.7.4.6). Catalysed by nucleoside-diphosphate kinase: 127752911, 127758002, 127779691.
5) New starting compound: CDP <=> dCDP. dCDP + Thioredoxin disulfide + H2O <=> Thioredoxin + CDP (R02024, EC 1.17.4.1). Catalysed by ribonucleoside-diphosphate reductase subunit M1: 127761118, 127777659; ribonucleoside-diphosphate reductase subunit M2: 127775386, 127775447.
6) dCDP <=> dCTP. ATP + dCDP <=> ADP + dCTP (R02326, EC 2.7.4.6). Catalysed by nucleoside-diphosphate kinase: 127752911, 127758002, 127779691.
7) New starting compound: UDP <=> dUDP. dUDP + Thioredoxin disulfide + H2O <=> Thioredoxin + UDP (R02018, EC 1.17.4.1). Catalysed by ribonucleoside-diphosphate reductase subunit M1: 127761118, 127777659; ribonucleoside-diphosphate reductase subunit M2: 127775386, 127775447.
8) dUDP <=> dUTP. ATP + dUDP <=> ADP + dUTP (R02331, EC 2.7.4.6). Catalysed by nucleoside-diphosphate kinase: 127752911, 127758002, 127779691.

## Ascorbate biosynthesis, plants, fructose-6P => ascorbate (module M00114, complete in this genome)
1) D-Fructose 6-phosphate <=> D-Mannose 6-phosphate. D-Mannose 6-phosphate <=> D-Fructose 6-phosphate (R00772, EC 5.3.1.8). Catalysed by mannose-6-phosphate isomerase: 127753949, 127761194, 127784225.
2) D-Mannose 6-phosphate <=> D-Mannose 1-phosphate (R01818, EC 5.4.2.8). Catalysed by phosphomannomutase: 127769378.
3) D-Mannose 1-phosphate <=> GDP-mannose. GTP + D-Mannose 1-phosphate <=> Diphosphate + GDP-mannose (R00885, EC 2.7.7.13). Catalysed by mannose-1-phosphate guanylyltransferase: 127765666, 127768168, 127782337, 127784787.
4) GDP-mannose <=> GDP-L-galactose (R00889, EC 5.1.3.18). Catalysed by GDP-D-mannose 3', 5'-epimerase: 127753356, 127755036.
5) GDP-L-galactose <=> beta-L-Galactose 1-phosphate. GDP-L-galactose + D-Mannose 1-phosphate <=> beta-L-Galactose 1-phosphate + GDP-mannose (R07678, EC 2.7.7.69). Catalysed by GDP-L-galactose phosphorylase: 127757025, 127758003, 127764168.
6) beta-L-Galactose 1-phosphate <=> L-Galactose. beta-L-Galactose 1-phosphate + H2O <=> L-Galactose + Orthophosphate (R07674, EC 3.1.3.93). Catalysed by inositol-phosphate phosphatase / L-galactose 1-phosphate phosphatase: 127765913; inositol-phosphate phosphatase / L-galactose 1-phosphate phosphatase / histidinol-phosphatase: 127778364.
7) L-Galactose <=> L-Galactono-1,4-lactone. L-Galactose + NAD+ <=> L-Galactono-1,4-lactone + NADH + H+ (R07675, EC 1.1.1.316). Catalysed by L-galactose dehydrogenase: 127758170.
8) L-Galactono-1,4-lactone <=> Ascorbate. L-Galactono-1,4-lactone + 2 Ferricytochrome c <=> Ascorbate + 2 Ferrocytochrome c + 2 H+ (R00640, EC 1.3.2.3). Catalysed by L-galactono-1,4-lactone dehydrogenase: 127755490, 127758059.

## Methionine biosynthesis, aspartate => homoserine => methionine (module M00017, complete in this genome)
1) L-Aspartate <=> 4-Phospho-L-aspartate. Reaction R00480 (127753132, 127767834, 127779650, 127782053, 127783943), as in step 1 of module M00527.
2) 4-Phospho-L-aspartate <=> L-Aspartate 4-semialdehyde. Reaction R02291 (127765287), as in step 2 of module M00527.
3) L-Aspartate 4-semialdehyde <=> L-Homoserine. L-Homoserine + NAD+ <=> L-Aspartate 4-semialdehyde + NADH + H+ (R01773, EC 1.1.1.3). Catalysed by bifunctional aspartokinase / homoserine dehydrogenase 1: 127782053, 127783943. Alternatively: L-Homoserine + NADP+ <=> L-Aspartate 4-semialdehyde + NADPH + H+ (R01775, EC 1.1.1.3). Catalysed by bifunctional aspartokinase / homoserine dehydrogenase 1: 127782053, 127783943.
4) L-Homoserine <=> O-Succinyl-L-homoserine. Reaction R01777.
5) O-Succinyl-L-homoserine <=> L-Cystathionine. Reaction R03260.
6) From the product of step 3: L-Homoserine <=> O-Phospho-L-homoserine. ATP + L-Homoserine <=> ADP + O-Phospho-L-homoserine (R01771, EC 2.7.1.39). Catalysed by homoserine kinase: 127763150.
7) O-Phospho-L-homoserine <=> L-Cystathionine. O-Phospho-L-homoserine + L-Cysteine <=> L-Cystathionine + Orthophosphate (R13363, EC 2.5.1.160). Catalysed by plant cystathionine gamma-synthase: 127753299, 127753301, 127753340, 127767510, 127776357.
8) L-Cystathionine <=> L-Homocysteine. L-Cystathionine + H2O <=> L-Homocysteine + Ammonia + Pyruvate (R01286, EC 4.4.1.13). Catalysed by cysteine-S-conjugate beta-lyase: 127775634.
9) L-Homocysteine <=> L-Methionine. 5-Methyltetrahydropteroyltri-L-glutamate + L-Homocysteine <=> Tetrahydropteroyltri-L-glutamate + L-Methionine (R04405, EC 2.1.1.14). Catalysed by 5-methyltetrahydropteroyltriglutamate--homocysteine methyltransferase: 127757099.

## Gibberellin A12 biosynthesis, plants, GAPP => GA12 (module M00927, complete in this genome)
1) Geranylgeranyl diphosphate <=> ent-Copalyl diphosphate (R02068, EC 5.5.1.13). Catalysed by ent-copalyl diphosphate synthase: 127761380, 127763326.
2) ent-Copalyl diphosphate <=> ent-Kaurene. ent-Copalyl diphosphate <=> ent-Kaurene + Diphosphate (R05092, EC 4.2.3.19). Catalysed by ent-kaurene synthase: 127770560.
3) ent-Kaurene <=> Kaur-16-en-18-ol. ent-Kaurene + [Reduced NADPH---hemoprotein reductase] + Oxygen <=> Kaur-16-en-18-ol + [Oxidized NADPH---hemoprotein reductase] + H2O (R06291, EC 1.14.14.86). Catalysed by ent-kaurene oxidase: 127776064, 127776067.
4) Kaur-16-en-18-ol <=> Kaur-16-en-18-al. Kaur-16-en-18-ol + [Reduced NADPH---hemoprotein reductase] + Oxygen <=> Kaur-16-en-18-al + [Oxidized NADPH---hemoprotein reductase] + 2 H2O (R06292, EC 1.14.14.86). Catalysed by ent-kaurene oxidase: 127776064, 127776067.
5) Kaur-16-en-18-al <=> Kaur-16-en-18-oic acid. Kaur-16-en-18-al + [Reduced NADPH---hemoprotein reductase] + Oxygen <=> Kaur-16-en-18-oic acid + [Oxidized NADPH---hemoprotein reductase] + H2O (R06293, EC 1.14.14.86). Catalysed by ent-kaurene oxidase: 127776064, 127776067.
6) Kaur-16-en-18-oic acid <=> ent-7alpha-Hydroxykaur-16-en-19-oic acid. Kaur-16-en-18-oic acid + [Reduced NADPH---hemoprotein reductase] + Oxygen <=> ent-7alpha-Hydroxykaur-16-en-19-oic acid + [Oxidized NADPH---hemoprotein reductase] + H2O (R06294, EC 1.14.14.107). Catalysed by ent-kaurenoic acid monooxygenase: 127776322.
7) ent-7alpha-Hydroxykaur-16-en-19-oic acid <=> Gibberellin A12 aldehyde. ent-7alpha-Hydroxykaur-16-en-19-oic acid + [Reduced NADPH---hemoprotein reductase] + Oxygen <=> Gibberellin A12 aldehyde + [Oxidized NADPH---hemoprotein reductase] + 2 H2O (R06295, EC 1.14.14.107). Catalysed by ent-kaurenoic acid monooxygenase: 127776322.
8) Gibberellin A12 aldehyde <=> Gibberellin A12. Gibberellin A12 aldehyde + [Reduced NADPH---hemoprotein reductase] + Oxygen <=> Gibberellin A12 + [Oxidized NADPH---hemoprotein reductase] + H2O (R06297, EC 1.14.14.107). Catalysed by ent-kaurenoic acid monooxygenase: 127776322.

## Gibberellin A4/A1 biosynthesis, plants, GA12/GA53 => GA4/GA1 (module M00928, complete in this genome)
1) Gibberellin A12 <=> Gibberellin A15 open lactone. Gibberellin A12 + 2-Oxoglutarate + Oxygen <=> Gibberellin A15 open lactone + Succinate + CO2 (R06322, EC 1.14.11.12). Catalysed by gibberellin-44 dioxygenase: 127763842, 127768887, 127772630, 127780040.
2) Gibberellin A15 open lactone <=> Gibberellin A24. Gibberellin A15 open lactone + 2-Oxoglutarate + Oxygen <=> Gibberellin A24 + Succinate + CO2 + H2O (R06323, EC 1.14.11.12). Catalysed by gibberellin-44 dioxygenase: 127763842, 127768887, 127772630, 127780040.
3) Gibberellin A24 <=> Gibberellin A9. Gibberellin A24 <=> Gibberellin A9 + CO2 (R06326, EC 1.14.11.12). Catalysed by gibberellin-44 dioxygenase: 127763842, 127768887, 127772630, 127780040.
4) Gibberellin A9 <=> Gibberellin A4. Gibberellin A9 + 2-Oxoglutarate + Oxygen <=> Gibberellin A4 + Succinate + CO2 (R06336, EC 1.14.11.15). Catalysed by gibberellin 3beta-dioxygenase: 127766937, 127774462.
5) New starting compound: Gibberellin A53 <=> Gibberellin A44 diacid. Gibberellin A53 + 2-Oxoglutarate + Oxygen <=> Gibberellin A44 diacid + Succinate + CO2 (R05097, EC 1.14.11.12). Catalysed by gibberellin-44 dioxygenase: 127763842, 127768887, 127772630, 127780040.
6) Gibberellin A44 diacid <=> Gibberellin A19. Gibberellin A44 diacid + 2-Oxoglutarate + Oxygen <=> Gibberellin A19 + Succinate + CO2 + H2O (R03806, EC 1.14.11.12). Catalysed by gibberellin-44 dioxygenase: 127763842, 127768887, 127772630, 127780040.
7) Gibberellin A19 <=> Gibberellin A20. Gibberellin A19 + 2 2-Oxoglutarate + 2 Oxygen <=> Gibberellin A20 + 3 CO2 + 2 Succinate + H2O (R03807, EC 1.14.11.12). Catalysed by gibberellin-44 dioxygenase: 127763842, 127768887, 127772630, 127780040.
8) Gibberellin A20 <=> Gibberellin A1. Gibberellin A20 + 2-Oxoglutarate + Oxygen <=> Gibberellin A1 + Succinate + CO2 (R03009, EC 1.14.11.15). Catalysed by gibberellin 3beta-dioxygenase: 127766937, 127774462.

## Shikimate pathway, phosphoenolpyruvate + erythrose-4P => chorismate (module M00022, complete in this genome)
1) Phosphoenolpyruvate + D-Erythrose 4-phosphate <=> 2-Dehydro-3-deoxy-D-arabino-heptonate 7-phosphate. Phosphoenolpyruvate + D-Erythrose 4-phosphate + H2O <=> 2-Dehydro-3-deoxy-D-arabino-heptonate 7-phosphate + Orthophosphate (R01826, EC 2.5.1.54). Catalysed by 3-deoxy-7-phosphoheptulonate synthase: 127766968, 127779467, 127781807, 127785967.
2) 2-Dehydro-3-deoxy-D-arabino-heptonate 7-phosphate <=> 3-Dehydroquinate. 2-Dehydro-3-deoxy-D-arabino-heptonate 7-phosphate <=> 3-Dehydroquinate + Orthophosphate (R03083, EC 4.2.3.4). Catalysed by 3-dehydroquinate synthase: 127784852.
3) 3-Dehydroquinate <=> 3-Dehydroshikimate. 3-Dehydroquinate <=> 3-Dehydroshikimate + H2O (R03084, EC 4.2.1.10). Catalysed by 3-dehydroquinate dehydratase / shikimate dehydrogenase: 127757173, 127760255, 127760272.
4) 3-Dehydroshikimate <=> Shikimate. Shikimate + NADP+ <=> 3-Dehydroshikimate + NADPH + H+ (R02413, EC 1.1.1.25). Catalysed by 3-dehydroquinate dehydratase / shikimate dehydrogenase: 127757173, 127760255, 127760272.
5) Shikimate <=> Shikimate 3-phosphate. ATP + Shikimate <=> ADP + Shikimate 3-phosphate (R02412, EC 2.7.1.71). Catalysed by shikimate kinase: 127762411, 127770641, 127775779.
6) Shikimate 3-phosphate <=> 5-O-(1-Carboxyvinyl)-3-phosphoshikimate. Phosphoenolpyruvate + Shikimate 3-phosphate <=> Orthophosphate + 5-O-(1-Carboxyvinyl)-3-phosphoshikimate (R03460, EC 2.5.1.19). Catalysed by 3-phosphoshikimate 1-carboxyvinyltransferase: 127776849.
7) 5-O-(1-Carboxyvinyl)-3-phosphoshikimate <=> Chorismate. 5-O-(1-Carboxyvinyl)-3-phosphoshikimate <=> Chorismate + Orthophosphate (R01714, EC 4.2.3.5). Catalysed by chorismate synthase: 127766514.

## Tryptophan biosynthesis, chorismate => tryptophan (module M00023, complete in this genome)
1) Chorismate <=> Anthranilate. Chorismate + Ammonia <=> Anthranilate + Pyruvate + H2O (R00985, EC 4.1.3.27). Catalysed by anthranilate synthase component I: 127766224, 127767089; anthranilate synthase component II: 127767244, 127769264. Alternatively: Chorismate + L-Glutamine <=> Anthranilate + Pyruvate + L-Glutamate (R00986, EC 4.1.3.27). Catalysed by anthranilate synthase component I: 127766224, 127767089; anthranilate synthase component II: 127767244, 127769264.
2) Anthranilate <=> N-(5-Phospho-D-ribosyl)anthranilate. N-(5-Phospho-D-ribosyl)anthranilate + Diphosphate <=> Anthranilate + 5-Phospho-alpha-D-ribose 1-diphosphate (R01073, EC 2.4.2.18). Catalysed by anthranilate phosphoribosyltransferase: 127765895.
3) N-(5-Phospho-D-ribosyl)anthranilate <=> 1-(2-Carboxyphenylamino)-1-deoxy-D-ribulose 5-phosphate (R03509, EC 5.3.1.24). Catalysed by phosphoribosylanthranilate isomerase: 127764630.
4) 1-(2-Carboxyphenylamino)-1-deoxy-D-ribulose 5-phosphate <=> Indoleglycerol phosphate. 1-(2-Carboxyphenylamino)-1-deoxy-D-ribulose 5-phosphate <=> Indoleglycerol phosphate + CO2 + H2O (R03508, EC 4.1.1.48). Catalysed by indole-3-glycerol phosphate synthase: 127770401, 127781109, 127783659.
5) Indoleglycerol phosphate <=> L-Tryptophan. L-Serine + Indoleglycerol phosphate <=> L-Tryptophan + D-Glyceraldehyde 3-phosphate + H2O (R02722, EC 4.2.1.20). Catalysed by tryptophan synthase alpha chain: 127768600, 127780889; tryptophan synthase beta chain: 127782150; tryptophan synthase beta chain: 127777981.

## Ornithine biosynthesis, glutamate => ornithine (module M00028, complete in this genome)
1) L-Glutamate <=> N-Acetyl-L-glutamate. Acetyl-CoA + L-Glutamate <=> CoA + N-Acetyl-L-glutamate (R00259, EC 2.3.1.1). Catalysed by glutamate N-acetyltransferase / amino-acid N-acetyltransferase: 127765125; amino-acid N-acetyltransferase: 127766714, 127779488.
2) N-Acetyl-L-glutamate <=> N-Acetyl-L-glutamate 5-phosphate. ATP + N-Acetyl-L-glutamate <=> ADP + N-Acetyl-L-glutamate 5-phosphate (R02649, EC 2.7.2.8). Catalysed by acetylglutamate kinase: 127762164, 127772197.
3) N-Acetyl-L-glutamate 5-phosphate <=> N-Acetyl-L-glutamate 5-semialdehyde. N-Acetyl-L-glutamate 5-semialdehyde + Orthophosphate + NADP+ <=> N-Acetyl-L-glutamate 5-phosphate + NADPH + H+ (R03443, EC 1.2.1.38). Catalysed by N-acetyl-gamma-glutamyl-phosphate reductase: 127753272, 127768916.
4) N-Acetyl-L-glutamate 5-semialdehyde <=> N-Acetylornithine. N-Acetylornithine + 2-Oxoglutarate <=> N-Acetyl-L-glutamate 5-semialdehyde + L-Glutamate (R02283, EC 2.6.1.11). Catalysed by acetylornithine aminotransferase: 127773779.
5) N-Acetylornithine <=> L-Ornithine. N-Acetylornithine + H2O <=> Acetate + L-Ornithine (R00669, EC 3.5.1.14, 3.5.1.16). Catalysed by acetylornithine deacetylase: 127764505; aminoacylase: 127776211, 127782403. Alternatively: N-Acetylornithine + L-Glutamate <=> L-Ornithine + N-Acetyl-L-glutamate (R02282, EC 2.3.1.35). Catalysed by glutamate N-acetyltransferase / amino-acid N-acetyltransferase: 127765125.

## Pyrimidine degradation, uracil => beta-alanine, thymine => 3-aminoisobutanoate (module M00046, complete in this genome)
1) Uracil <=> 5,6-Dihydrouracil. 5,6-Dihydrouracil + NADP+ <=> Uracil + NADPH + H+ (R00978, EC 1.3.1.2). Catalysed by dihydropyrimidine dehydrogenase (NADP+): 127764436.
2) 5,6-Dihydrouracil <=> 3-Ureidopropionate. 5,6-Dihydrouracil + H2O <=> 3-Ureidopropionate (R02269, EC 3.5.2.2). Catalysed by dihydropyrimidinase: 127786110.
3) 3-Ureidopropionate <=> beta-Alanine. 3-Ureidopropionate + H2O <=> beta-Alanine + CO2 + Ammonia (R00905, EC 3.5.1.6). Catalysed by beta-ureidopropionase: 127780356.
4) New starting compound: Thymine <=> (R)-5,6-Dihydrothymine. (R)-5,6-Dihydrothymine + NADP+ <=> Thymine + NADPH + H+ (R01415, EC 1.3.1.2). Catalysed by dihydropyrimidine dehydrogenase (NADP+): 127764436.
5) (R)-5,6-Dihydrothymine <=> (R)-3-Ureidoisobutyrate. (R)-5,6-Dihydrothymine + H2O <=> (R)-3-Ureidoisobutyrate (R03055, EC 3.5.2.2). Catalysed by dihydropyrimidinase: 127786110.
6) (R)-3-Ureidoisobutyrate <=> (R)-3-Amino-2-methylpropanoate. (R)-3-Ureidoisobutyrate + H2O <=> (R)-3-Amino-2-methylpropanoate + CO2 + Ammonia (R04666, EC 3.5.1.6). Catalysed by beta-ureidopropionase: 127780356.

## Glyoxylate cycle (module M00012, complete in this genome)
1) Acetyl-CoA + Oxaloacetate <=> Citrate. Reaction R00351 (127762327, 127763277), as in step 1 of module M00009.
2) Citrate <=> cis-Aconitate. Reaction R01325 (127766855, 127782816), as in step 2 of module M00009.
3) cis-Aconitate <=> Isocitrate. Reaction R01900 (127766855, 127782816), as in step 2 of module M00009.
4) Isocitrate <=> Glyoxylate. Isocitrate <=> Succinate + Glyoxylate (R00479, EC 4.1.3.1). Catalysed by isocitrate/methylisocitrate lyase: 127778686.
5) Acetyl-CoA + Glyoxylate <=> (S)-Malate. (S)-Malate + CoA <=> Acetyl-CoA + H2O + Glyoxylate (R00472, EC 2.3.3.9). Catalysed by malate synthase: 127770222.
6) (S)-Malate <=> Oxaloacetate. Reaction R00342 (127752469, 127771081, 127752694, 127757775, 127767248, 127775022, 127777499, 127780936, 127782772), as in step 10 of module M00009.

## C5 isoprenoid biosynthesis, mevalonate pathway (module M00095, complete in this genome)
1) Acetyl-CoA <=> Acetoacetyl-CoA. Reaction R00238 (127761797, 127785205, 127752854, 127762698), as in step 28 of module M00087.
2) Acetoacetyl-CoA + Acetyl-CoA <=> (S)-3-Hydroxy-3-methylglutaryl-CoA. (S)-3-Hydroxy-3-methylglutaryl-CoA + CoA <=> Acetyl-CoA + H2O + Acetoacetyl-CoA (R01978, EC 2.3.3.10). Catalysed by hydroxymethylglutaryl-CoA synthase: 127766177, 127781841, 127784406.
3) (S)-3-Hydroxy-3-methylglutaryl-CoA <=> (R)-Mevalonate. Reaction R02082.
4) (R)-Mevalonate <=> (R)-5-Phosphomevalonate. ATP + (R)-Mevalonate <=> ADP + (R)-5-Phosphomevalonate (R02245, EC 2.7.1.36). Catalysed by mevalonate kinase: 127782042, 127786202.
5) (R)-5-Phosphomevalonate <=> (R)-5-Diphosphomevalonate. ATP + (R)-5-Phosphomevalonate <=> ADP + (R)-5-Diphosphomevalonate (R03245, EC 2.7.4.2). Catalysed by phosphomevalonate kinase: 127768342.
6) (R)-5-Diphosphomevalonate <=> Isopentenyl diphosphate. ATP + (R)-5-Diphosphomevalonate <=> ADP + Orthophosphate + Isopentenyl diphosphate + CO2 (R01121, EC 4.1.1.33). Catalysed by diphosphomevalonate decarboxylase: 127762202, 127762813.
7) Isopentenyl diphosphate <=> Dimethylallyl diphosphate. Reaction R01123 (127772867, 127779975), as in step 8 of module M00096.

## C4-dicarboxylic acid cycle, NAD - malic enzyme type (module M00171, complete in this genome)
1) Phosphoenolpyruvate <=> Oxaloacetate. Orthophosphate + Oxaloacetate <=> H2O + Phosphoenolpyruvate + CO2 (R00345, EC 4.1.1.31). Catalysed by phosphoenolpyruvate carboxylase: 127761861, 127762280, 127781743, 127782455, 127782709, 127784473.
2) Oxaloacetate <=> L-Aspartate. L-Aspartate + 2-Oxoglutarate <=> Oxaloacetate + L-Glutamate (R00355, EC 2.6.1.1). Catalysed by aspartate aminotransferase, chloroplastic: 127763884; aspartate aminotransferase, cytoplasmic: 127772140; aspartate aminotransferase, mitochondrial: 127762344, 127775557.
3) L-Aspartate <=> Oxaloacetate. Reaction R00355 (127763884, 127772140, 127762344, 127775557), as in step 2 of module M00171.
4) Oxaloacetate <=> (S)-Malate. Reaction R00342 (127752469, 127771081, 127752694, 127757775, 127767248, 127775022, 127777499, 127780936, 127782772), as in step 10 of module M00009.
5) (S)-Malate <=> Pyruvate. (S)-Malate + NAD+ <=> Pyruvate + CO2 + NADH + H+ (R00214, EC 1.1.1.39). Catalysed by malate dehydrogenase (decarboxylating): 127779981, 127786234.
6) Pyruvate <=> L-Alanine. L-Alanine + 2-Oxoglutarate <=> Pyruvate + L-Glutamate (R00258, EC 2.6.1.2). Catalysed by alanine transaminase: 127752683, 127768638, 127780448, 127784344; glutamate--glyoxylate aminotransferase: 127779018.
7) L-Alanine <=> Pyruvate. Reaction R00258 (127752683, 127768638, 127780448, 127784344, 127779018), as in step 6 of module M00171.
8) Pyruvate <=> Phosphoenolpyruvate. ATP + Pyruvate + Orthophosphate <=> AMP + Phosphoenolpyruvate + Diphosphate (R00206, EC 2.7.9.1). Catalysed by pyruvate, orthophosphate dikinase: 127768744, 127773564.

## Pyrimidine deoxyribonucleotide biosynthesis, UDP => dTTP (module M00938, complete in this genome)
1) UDP <=> dUDP. Reaction R02018 (127761118, 127777659, 127775386, 127775447), as in step 7 of module M00053.
2) dUDP <=> dUTP. Reaction R02331 (127752911, 127758002, 127779691), as in step 8 of module M00053.
3) dUTP <=> dUMP. dUTP + H2O <=> dUMP + Diphosphate (R02100, EC 3.6.1.23). Catalysed by dUTP diphosphatase: 127766610.
4) dUMP <=> dTMP. dUMP + 5,10-Methylenetetrahydrofolate <=> Dihydrofolate + dTMP (R02101, EC 2.1.1.45). Catalysed by dihydrofolate reductase / thymidylate synthase: 127754870, 127758176.
5) dTMP <=> dTDP. ATP + dTMP <=> ADP + dTDP (R02094, EC 2.7.4.9). Catalysed by dTMP kinase: 127779431.
6) dTDP <=> dTTP. ATP + dTDP <=> ADP + dTTP (R02093, EC 2.7.4.6). Catalysed by nucleoside-diphosphate kinase: 127752911, 127758002, 127779691.

## Thiamine biosynthesis, plants, AIR (+ NAD+) => TMP/thiamine/TPP (module M00897, complete in this genome)
1) Glycine + NAD+ <=> ADP-5-ethyl-4-methylthiazole-2-carboxylate. NAD+ + Glycine + [Protein]-L-cysteine <=> ADP-5-ethyl-4-methylthiazole-2-carboxylate + Nicotinamide + [Protein]-dehydroalanine + 3 H2O (R10685, EC 2.4.2.60). Catalysed by cysteine-dependent adenosine diphosphate thiazole synthase: 127779938.
2) ADP-5-ethyl-4-methylthiazole-2-carboxylate <=> 2-(2-Carboxy-4-methylthiazol-5-yl)ethyl phosphate. Reaction R10711.
3) New starting compound: Aminoimidazole ribotide <=> 4-Amino-2-methyl-5-(phosphooxymethyl)pyrimidine. Aminoimidazole ribotide + S-Adenosyl-L-methionine <=> 4-Amino-2-methyl-5-(phosphooxymethyl)pyrimidine + 5'-Deoxyadenosine + L-Methionine + Formate + CO (R03472, EC 4.1.99.17). Catalysed by phosphomethylpyrimidine synthase: 127766680.
4) 4-Amino-2-methyl-5-(phosphooxymethyl)pyrimidine <=> 4-Amino-5-hydroxymethyl-2-methylpyrimidine diphosphate. ATP + 4-Amino-2-methyl-5-(phosphooxymethyl)pyrimidine <=> ADP + 4-Amino-5-hydroxymethyl-2-methylpyrimidine diphosphate (R04509, EC 2.7.4.7). Catalysed by hydroxymethylpyrimidine kinase / phosphomethylpyrimidine kinase / thiamine-phosphate diphosphorylase: 127758225.
5) 4-Amino-5-hydroxymethyl-2-methylpyrimidine diphosphate + 2-(2-Carboxy-4-methylthiazol-5-yl)ethyl phosphate <=> Thiamin monophosphate. 4-Amino-5-hydroxymethyl-2-methylpyrimidine diphosphate + 2-(2-Carboxy-4-methylthiazol-5-yl)ethyl phosphate <=> Thiamin monophosphate + Diphosphate + CO2 (R10712, EC 2.5.1.3). Catalysed by hydroxymethylpyrimidine kinase / phosphomethylpyrimidine kinase / thiamine-phosphate diphosphorylase: 127758225.
6) Thiamin monophosphate <=> Thiamine. Thiamin monophosphate + H2O <=> Thiamine + Orthophosphate (R02135, EC 3.1.3.100). Catalysed by ribosome biogenesis GTPase / thiamine phosphate phosphatase: 127772350; thiamine phosphate phosphatase / amino-HMP aminohydrolase: 127781811.
7) Thiamine <=> Thiamin diphosphate. ATP + Thiamine <=> AMP + Thiamin diphosphate (R00619, EC 2.7.6.2). Catalysed by thiamine pyrophosphokinase: 127760710, 127772982.

## Guanine ribonucleotide biosynthesis, IMP => GDP,GTP (module M00050, complete in this genome)
1) IMP <=> Xanthosine 5'-phosphate. IMP + NAD+ + H2O <=> Xanthosine 5'-phosphate + NADH + H+ (R01130, EC 1.1.1.205). Catalysed by IMP dehydrogenase: 127766226.
2) Xanthosine 5'-phosphate <=> GMP. ATP + Xanthosine 5'-phosphate + Ammonia <=> AMP + Diphosphate + GMP (R01230, EC 6.3.5.2). Catalysed by GMP synthase (glutamine-hydrolysing): 127782521. Alternatively: ATP + Xanthosine 5'-phosphate + L-Glutamine + H2O <=> AMP + Diphosphate + GMP + L-Glutamate (R01231, EC 6.3.5.2). Catalysed by GMP synthase (glutamine-hydrolysing): 127782521.
3) GMP <=> GDP. ATP + GMP <=> ADP + GDP (R00332, EC 2.7.4.8). Catalysed by guanylate kinase: 127757870, 127765497.
4) GDP <=> GTP. ATP + GDP <=> ADP + GTP (R00330, EC 2.7.4.6). Catalysed by nucleoside-diphosphate kinase: 127752911, 127758002, 127779691.

## Pyrimidine ribonucleotide biosynthesis, UMP => UDP/UTP,CDP/CTP (module M00052, complete in this genome)
1) UMP <=> UDP. ATP + UMP <=> ADP + UDP (R00158, EC 2.7.4.14, 2.7.4.22). Catalysed by uridylate kinase: 127775394; UMP-CMP kinase: 127762765, 127771790, 127776614, 127777188, 127780888.
2) UDP <=> UTP. ATP + UDP <=> ADP + UTP (R00156, EC 2.7.4.6). Catalysed by nucleoside-diphosphate kinase: 127752911, 127758002, 127779691.
3) UTP <=> CTP. ATP + UTP + Ammonia <=> ADP + Orthophosphate + CTP (R00571, EC 6.3.4.2). Catalysed by CTP synthase: 127757285, 127768447, 127773468, 127774297, 127780818. Alternatively: ATP + UTP + L-Glutamine + H2O <=> ADP + Orthophosphate + CTP + L-Glutamate (R00573, EC 6.3.4.2). Catalysed by CTP synthase: 127757285, 127768447, 127773468, 127774297, 127780818.
4) CTP <=> CDP. ATP + CDP <=> ADP + CTP (R00570, EC 2.7.4.6). Catalysed by nucleoside-diphosphate kinase: 127752911, 127758002, 127779691.

## Flavanone biosynthesis, phenylalanine => naringenin (module M00137, complete in this genome)
1) L-Phenylalanine <=> trans-Cinnamate. Reaction R00697 (127754932, 127756722, 127761514, 127763090, 127764562, 127772145, 127774730, 127764519), as in step 1 of module M00039.
2) trans-Cinnamate <=> 4-Coumarate. Reaction R02253 (127759864, 127763525, 127763584, 127773908), as in step 2 of module M00039.
3) 4-Coumarate <=> p-Coumaroyl-CoA. Reaction R01616 (127760736, 127762258, 127762635, 127768243, 127768603, 127771519, 127776248, 127780812, 127781234, 127781675, 127782312, 127786133), as in step 4 of module M00039.
4) p-Coumaroyl-CoA <=> Naringenin chalcone. p-Coumaroyl-CoA + 3 Malonyl-CoA <=> Naringenin chalcone + 4 CoA + 3 CO2 (R01613, EC 2.3.1.74). Catalysed by chalcone synthase: 127754459, 127780079.
5) Naringenin chalcone <=> Naringenin. Naringenin <=> Naringenin chalcone (R02446, EC 5.5.1.6). Catalysed by chalcone isomerase: 127755444, 127756619, 127766109.

## Tyrosine degradation, tyrosine => homogentisate (module M00044, complete in this genome)
1) L-Tyrosine <=> 3-(4-Hydroxyphenyl)pyruvate. L-Tyrosine + 2-Oxoglutarate <=> 3-(4-Hydroxyphenyl)pyruvate + L-Glutamate (R00734, EC 2.6.1.1, 2.6.1.5, 2.6.1.9). Catalysed by aspartate aminotransferase, chloroplastic: 127763884; tyrosine aminotransferase: 127753960, 127754893, 127761245, 127761539, 127777133; histidinol-phosphate aminotransferase: 127763699; aspartate aminotransferase, cytoplasmic: 127772140; aspartate aminotransferase, mitochondrial: 127762344, 127775557; bifunctional aspartate aminotransferase and glutamate/aspartate-prephenate aminotransferase: 127760981.
2) 3-(4-Hydroxyphenyl)pyruvate <=> Homogentisate. 3-(4-Hydroxyphenyl)pyruvate + Oxygen <=> Homogentisate + CO2 (R02521, EC 1.13.11.27). Catalysed by 4-hydroxyphenylpyruvate dioxygenase: 127763202.
3) Homogentisate <=> 4-Maleylacetoacetate. Homogentisate + Oxygen <=> 4-Maleylacetoacetate (R02519, EC 1.13.11.5). Catalysed by homogentisate 1,2-dioxygenase: 127776426.
4) 4-Maleylacetoacetate <=> 4-Fumarylacetoacetate (R03181, EC 5.2.1.2). Catalysed by maleylacetoacetate isomerase: 127754348, 127756895, 127764753.
5) 4-Fumarylacetoacetate <=> Acetoacetate + Fumarate. Acetoacetate + Fumarate <=> 4-Fumarylacetoacetate + H2O (R01364, EC 3.7.1.2). Catalysed by fumarylacetoacetase: 127764670.

## NAD biosynthesis, aspartate => quinolinate => NAD (module M00115, complete in this genome)
1) L-Aspartate <=> Iminoaspartate. L-Aspartate + Oxygen <=> Iminoaspartate + Hydrogen peroxide (R00481, EC 1.4.3.16). Catalysed by L-aspartate oxidase: 127763486.
2) Iminoaspartate <=> Quinolinate. Quinolinate + 2 H2O + Orthophosphate <=> Iminoaspartate + Glycerone phosphate (R04292, EC 2.5.1.72). Catalysed by quinolinate synthase: 127757758.
3) Quinolinate <=> Nicotinate D-ribonucleotide. Nicotinate D-ribonucleotide + Diphosphate + CO2 <=> Quinolinate + 5-Phospho-alpha-D-ribose 1-diphosphate (R03348, EC 2.4.2.19). Catalysed by nicotinate-nucleotide pyrophosphorylase (carboxylating): 127784567.
4) Nicotinate D-ribonucleotide <=> Deamino-NAD+. ATP + Nicotinate D-ribonucleotide <=> Diphosphate + Deamino-NAD+ (R03005, EC 2.7.7.1, 2.7.7.18). Catalysed by nicotinamide mononucleotide adenylyltransferase: 127763554, 127784119, 127784120.
5) Deamino-NAD+ <=> NAD+. ATP + Deamino-NAD+ + L-Glutamine + H2O <=> AMP + Diphosphate + NAD+ + L-Glutamate (R00257, EC 6.3.5.1). Catalysed by NAD+ synthase (glutamine-hydrolysing): 127779813.

## Coenzyme A biosynthesis, pantothenate => CoA (module M00120, complete in this genome)
1) Pantothenate <=> D-4'-Phosphopantothenate. ATP + Pantothenate <=> ADP + D-4'-Phosphopantothenate (R03018, EC 2.7.1.33). Catalysed by type II pantothenate kinase: 127777176.
2) D-4'-Phosphopantothenate <=> (R)-4'-Phosphopantothenoyl-L-cysteine. ATP + D-4'-Phosphopantothenate + L-Cysteine <=> AMP + Diphosphate + (R)-4'-Phosphopantothenoyl-L-cysteine (R04230, EC 6.3.2.51). Catalysed by phosphopantothenate---cysteine ligase (ATP): 127763177, 127782852.
3) (R)-4'-Phosphopantothenoyl-L-cysteine <=> Pantetheine 4'-phosphate. (R)-4'-Phosphopantothenoyl-L-cysteine <=> Pantetheine 4'-phosphate + CO2 (R03269, EC 4.1.1.36). Catalysed by phosphopantothenoylcysteine decarboxylase: 127775513.
4) Pantetheine 4'-phosphate <=> Dephospho-CoA. ATP + Pantetheine 4'-phosphate <=> Diphosphate + Dephospho-CoA (R03035, EC 2.7.7.3). Catalysed by pantetheine-phosphate adenylyltransferase: 127761058, 127778985.
5) Dephospho-CoA <=> CoA. ATP + Dephospho-CoA <=> ADP + CoA (R00130, EC 2.7.1.24). Catalysed by dephospho-CoA kinase: 127773724.

## Biotin biosynthesis, pimeloyl-ACP/CoA => biotin (module M00123, complete in this genome)
1) Pimeloyl-[acyl-carrier protein] <=> 8-Amino-7-oxononanoate. Pimeloyl-[acyl-carrier protein] + L-Alanine <=> 8-Amino-7-oxononanoate + Acyl-carrier protein + CO2 (R10124, EC 2.3.1.47). Catalysed by 8-amino-7-oxononanoate synthase: 127779262, 127785730.
2) New starting compound: Pimeloyl-CoA <=> 8-Amino-7-oxononanoate. Pimeloyl-CoA + L-Alanine <=> 8-Amino-7-oxononanoate + CoA + CO2 (R03210, EC 2.3.1.47). Catalysed by 8-amino-7-oxononanoate synthase: 127779262, 127785730.
